Ochrobactrum_A_rhizosphaerae_MAG_03_testmultiplegenomes (TheMEMOLab/SalmonMicrobialGenomeAtlas_SMGA): Phenylalanine metabolism
Organism: an organism or community that the file does not name
5 reactions and 15 genes.
The model file names no subsystems; reactions are grouped by the subsystem or pathway that their identifiers have in BiGG, VMH, KEGG or MetaCyc, so a group may be only a fragment of its pathway.

1. acetaldehyde NAD plus oxidoreductase CoA acetylating (R_rxn00171), EC 1.2.1.10
   NAD+ + CoA + Acetaldehyde <-> H+ + NADH + Acetyl-CoA  (cytosol)
   Genes: Ochrobactrum_A_rhizosphaerae_MAG_03__testmultiplegenomes.RAST.CDS.456 or Ochrobactrum_A_rhizosphaerae_MAG_03__testmultiplegenomes.RAST.CDS.2607

2. Succinyl CoA acetyl CoA C acyltransferase (R_rxn00598), EC 2.3.1.-, 2.3.1.16, 2.3.1.174
   5 H+ + Acetyl-CoA + Succinyl-CoA -> CoA + 3-Oxoadipyl-CoA  (cytosol)
   Genes: Ochrobactrum_A_rhizosphaerae_MAG_03__testmultiplegenomes.RAST.CDS.2977

3. S 3 hydroxyacyl CoA NAD plus oxidoreductase (R_rxn04750), EC 1.1.1.157, 1.1.1.35
   4 H+ + NAD+ + (3S)-3-Hydroxyadipyl-CoA <-> NADH + 3-Oxoadipyl-CoA  (cytosol)
   Genes: Ochrobactrum_A_rhizosphaerae_MAG_03__testmultiplegenomes.RAST.CDS.3335 and (Ochrobactrum_A_rhizosphaerae_MAG_03__testmultiplegenomes.RAST.CDS.2966 or Ochrobactrum_A_rhizosphaerae_MAG_03__testmultiplegenomes.RAST.CDS.3335)

4. L Phenylalanine 2 oxoglutarate aminotransferase (R_rxn00493), EC 2.6.1.1, 2.6.1.5, 2.6.1.57
   2-Oxoglutarate + L-Phenylalanine <-> L-Glutamate + Phenylpyruvate  (cytosol)
   Genes: ((Ochrobactrum_A_rhizosphaerae_MAG_03__testmultiplegenomes.RAST.CDS.337 or Ochrobactrum_A_rhizosphaerae_MAG_03__testmultiplegenomes.RAST.CDS.3531) and (Ochrobactrum_A_rhizosphaerae_MAG_03__testmultiplegenomes.RAST.CDS.337 or Ochrobactrum_A_rhizosphaerae_MAG_03__testmultiplegenomes.RAST.CDS.3531)) or (Ochrobactrum_A_rhizosphaerae_MAG_03__testmultiplegenomes.RAST.CDS.1318 or Ochrobactrum_A_rhizosphaerae_MAG_03__testmultiplegenomes.RAST.CDS.2556 or Ochrobactrum_A_rhizosphaerae_MAG_03__testmultiplegenomes.RAST.CDS.3139 or Ochrobactrum_A_rhizosphaerae_MAG_03__testmultiplegenomes.RAST.CDS.1153 or Ochrobactrum_A_rhizosphaerae_MAG_03__testmultiplegenomes.RAST.CDS.2741 or Ochrobactrum_A_rhizosphaerae_MAG_03__testmultiplegenomes.RAST.CDS.26 or Ochrobactrum_A_rhizosphaerae_MAG_03__testmultiplegenomes.RAST.CDS.3046)

5. 2 phenylacetamide amidohydrolase (R_rxn01843), EC 3.5.1.4
   H2O + H+ + 2 Phenylacetamide <-> Ammonium + Phenylacetic acid  (cytosol)
   Genes: Ochrobactrum_A_rhizosphaerae_MAG_03__testmultiplegenomes.RAST.CDS.1031